Pathway: Citrate cycle (TCA cycle) - Curtobacterium sp. 458
KEGG pathway curb00020
Organism: Curtobacterium sp. 458 (Prokaryotes > Bacteria > Actinomycetota > Curtobacterium)
Derived from the reference map by orthology, which does not show that the pathway is active here.
Only part of this genome's gene assignments is listed here.
Class: Metabolism > Carbohydrate metabolism

Pyruvate oxidation, pyruvate => acetyl-CoA (module M00307, complete in this genome)
Step 1: Pyruvate + Thiamin diphosphate => 2-(alpha-Hydroxyethyl)thiamine diphosphate. Pyruvate + Thiamin diphosphate <=> 2-(alpha-Hydroxyethyl)thiamine diphosphate + CO2 (R00014, EC 1.2.4.1). Catalysed by pyruvate dehydrogenase E1 component: aceE (QPJ90_15320).
Step 2: 2-(alpha-Hydroxyethyl)thiamine diphosphate + Enzyme N6-(lipoyl)lysine <=> [Dihydrolipoyllysine-residue acetyltransferase] S-acetyldihydrolipoyllysine + Thiamin diphosphate (R03270, EC 1.2.4.1). Catalysed by pyruvate dehydrogenase E1 component: aceE.
Step 3: [Dihydrolipoyllysine-residue acetyltransferase] S-acetyldihydrolipoyllysine <=> Acetyl-CoA + Enzyme N6-(dihydrolipoyl)lysine. Acetyl-CoA + Enzyme N6-(dihydrolipoyl)lysine <=> CoA + [Dihydrolipoyllysine-residue acetyltransferase] S-acetyldihydrolipoyllysine (R02569, EC 2.3.1.12). Catalysed by pyruvate dehydrogenase E2 component (dihydrolipoyllysine-residue acetyltransferase): sucB (QPJ90_14650).
- Alternative to steps 1-3: Pyruvate => Acetyl-CoA. Pyruvate + CoA + NAD+ <=> Acetyl-CoA + CO2 + NADH + H+ (R00209, EC 1.2.1.104). Catalysed by pyruvate dehydrogenase E1 component: aceE; dihydrolipoyl dehydrogenase: lpdA (QPJ90_14645); pyruvate dehydrogenase E2 component (dihydrolipoyllysine-residue acetyltransferase): sucB.
Step 4: Enzyme N6-(dihydrolipoyl)lysine <=> Enzyme N6-(lipoyl)lysine. Enzyme N6-(dihydrolipoyl)lysine + NAD+ <=> Enzyme N6-(lipoyl)lysine + NADH + H+ (R07618, EC 1.8.1.4). Catalysed by dihydrolipoyl dehydrogenase: lpdA.

Further reactions
- Succinyl-CoA <=> Succinate. ATP + Succinate + CoA <=> ADP + Orthophosphate + Succinyl-CoA (R00405, EC 6.2.1.5). Catalysed by succinyl-CoA synthetase alpha subunit: sucD (QPJ90_06630); succinyl-CoA synthetase beta subunit: sucC (QPJ90_06625).

Modules complete in this genome
- Citrate cycle, second carbon oxidation, 2-oxoglutarate => oxaloacetate (M00011)
- Gluconeogenesis, oxaloacetate => fructose-6P (M00003)
- Pyruvate oxidation, pyruvate => acetyl-CoA (M00307)
